One subsystem of pcSecYeast_NG (edkerk/pcSecYeastSpecies), a genome-scale metabolic model of Saccharomyces cerevisiae S288C: 9715 reactions and 290 genes (part 30 of 43).
The model file names no subsystems; reactions are grouped by the subsystem or pathway that their identifiers have in BiGG, VMH, KEGG or MetaCyc, so a group may be only a fragment of its pathway.

reaction | equation | compartment | EC | gene rule | PMID
YLR450W Signal peptidase | H2O [cytoplasm] + YLR450W_translocate_3 [cytoplasm] => YLR450W [endoplasmic reticulum] + YLR450W_sp [endoplasmic reticulum] | several | - | - | -
YLR450W_export sp to cytosol | YLR450W_sp [endoplasmic reticulum] => YLR450W_sp [cytoplasm] | several | - | - | -
YLR450W M9 ERADM sec Sbh1p Sss1p Ssh1p Cdc48p Ubx2p Ufd1p Npl4p complex | 8 Ubiquitin_for_Transfer [cytoplasm] + YLR450W_M9_misf_G5 [endoplasmic reticulum] => 8 Ubiquitin [cytoplasm] + YLR450W_M9_misf_G6 [cytoplasm] | several | - | - | -
YLR450W M9 ERAD sec Dsk2p Rad23p Png1p Uba1p complex | YLR450W_M9_misf_G6 [cytoplasm] => 4 N-acetyl-alpha-D-glucosamine 1-phosphate [cytoplasm] + 14 D-mannose [endoplasmic reticulum] + YLR450W_misfolding [cytoplasm] | several | - | - | -
YLR450W_M8_COPII_common_ERGLA_Sec12p_Sar1p_Sec23p_Sec24p_Erv29p COPII formation | YLR450W_M8_COP_coated [endoplasmic reticulum] => YLR450W_M8_COP_coated [cytoplasm] | several | - | - | -
YLR450W_M8_COPII_common_ERGLA_Ypt1p_Uso1p_bug1p_Bet3p_Bet5p_Trs20p_Trs23p_Trs31p_Trs33p COPII fusion | H2O [cytoplasm] + GTP [cytoplasm] + YLR450W_M8_COP_coated [cytoplasm] => H+ [cytoplasm] + phosphate [cytoplasm] + GDP [cytoplasm] + YLR450W_M8 [Golgi] | several | - | - | -
YLR450W M8 GNG M3GNA4G2S2 mature GLER COPI formation Arf1p Gea1p Gea2p Rer1p Erd2p Cop1p Sec26p Sec27p Sec21p Ret2p Sec28p Ret3p | 2 H2O [cytoplasm] + 2 GTP [cytoplasm] + YLR450W_M8_GNG_M3GNA4G2S2_mature [Golgi] => 2 H+ [cytoplasm] + 2 phosphate [cytoplasm] + 2 GDP [cytoplasm] + YLR450W_M8_GNG_M3GNA4G2S2_mature_COPI_G1 [cytoplasm] | several | - | - | -
YLR450W M8 GNG M3GNA4G2S2 mature GLER COPI uncoating and fission Rer1p Ret2p Cop1p Sec27p Sec21p Bet1p | YLR450W_M8_GNG_M3GNA4G2S2_mature_COPI_G1 [cytoplasm] => YLR450W_mature [endoplasmic reticulum] | several | - | - | -
YLR450W_M8_GNG_M3GNA4G2S2_mature_GLER3_final demand | YLR450W_mature [endoplasmic reticulum] => YLR450W_folding [endoplasmic reticulum membrane] | several | - | - | -
r_0558_1_complex_formation | YLR450W_folding [endoplasmic reticulum membrane] => r_0558_1_complex [cytoplasm] | several | - | - | -
Importing YML004C into n | YML004C_peptide [cytoplasm] => YML004C_peptide [nucleus] | several | - | - | -
export YML004C subunit from n | YML004C_subunit [nucleus] => YML004C_subunit [cytoplasm] | several | - | - | -
Importing YML008C into m | YML008C_peptide [cytoplasm] => YML008C_peptide [mitochondrion] | several | - | - | -
export YML008C subunit from m | YML008C_subunit [mitochondrion] => YML008C_subunit [cytoplasm] | several | - | - | -
Importing YML042W into m | YML042W_peptide [cytoplasm] => YML042W_peptide [mitochondrion] | several | - | - | -
export YML042W subunit from m | YML042W_subunit [mitochondrion] => YML042W_subunit [cytoplasm] | several | - | - | -
Importing YML054C into m | YML054C_peptide [cytoplasm] => YML054C_peptide [mitochondrion] | several | - | - | -
export YML054C subunit from m | YML054C_subunit [mitochondrion] => YML054C_subunit [cytoplasm] | several | - | - | -
YML059C_Post_translation_PSTA_sec_BIP_NEFS_complex | 42 H2O [cytoplasm] + 42 ATP [cytoplasm] + YML059C_translocate_3 [cytoplasm] => 42 H+ [cytoplasm] + 42 phosphate [cytoplasm] + 42 ADP [cytoplasm] + YML059C [endoplasmic reticulum] | several | - | - | -
YML059C_ERADM_sec_Sbh1p_Sss1p_Ssh1p_Cdc48p_Ubx2p_Ufd1p_Npl4p_complex | 8 Ubiquitin_for_Transfer [cytoplasm] + YML059C_misf_G5 [endoplasmic reticulum] => 8 Ubiquitin [cytoplasm] + YML059C_misf_G6 [cytoplasm] | several | - | - | -
YML059C_COPII_common_ERGLA_Sec12p_Sar1p_Sec23p_Sec24p_Erv29p COPII formation | YML059C_COP_coated [endoplasmic reticulum] => YML059C_COP_coated [cytoplasm] | several | - | - | -
YML059C_COPII_common_ERGLA_Ypt1p_Uso1p_bug1p_Bet3p_Bet5p_Trs20p_Trs23p_Trs31p_Trs33p COPII fusion | H2O [cytoplasm] + GTP [cytoplasm] + YML059C_COP_coated [cytoplasm] => H+ [cytoplasm] + phosphate [cytoplasm] + GDP [cytoplasm] + YML059C [Golgi] | several | - | - | -
YML059C mature GLER COPI formation Arf1p Gea1p Gea2p Rer1p Erd2p Cop1p Sec26p Sec27p Sec21p Ret2p Sec28p Ret3p | 2 H2O [cytoplasm] + 2 GTP [cytoplasm] + YML059C_mature [Golgi] => 2 H+ [cytoplasm] + 2 phosphate [cytoplasm] + 2 GDP [cytoplasm] + YML059C_mature_COPI_G1 [cytoplasm] | several | - | - | -
YML059C mature GLER COPI uncoating and fission Rer1p Ret2p Cop1p Sec27p Sec21p Bet1p | YML059C_mature_COPI_G1 [cytoplasm] => YML059C_mature [endoplasmic reticulum] | several | - | - | -
YML059C_mature_GLER3_final demand | YML059C_mature [endoplasmic reticulum] => YML059C_folding [endoplasmic reticulum membrane] | several | - | - | -
r_3022_complex_formation | YML059C_folding [endoplasmic reticulum membrane] => r_3022_complex [cytoplasm] | several | - | - | -
r_3023_complex_formation | YML059C_folding [endoplasmic reticulum membrane] => r_3023_complex [cytoplasm] | several | - | - | -
r_3024_complex_formation | YML059C_folding [endoplasmic reticulum membrane] => r_3024_complex [cytoplasm] | several | - | - | -
r_3025_complex_formation | YML059C_folding [endoplasmic reticulum membrane] => r_3025_complex [cytoplasm] | several | - | - | -
r_3026_complex_formation | YML059C_folding [endoplasmic reticulum membrane] => r_3026_complex [cytoplasm] | several | - | - | -
r_3027_complex_formation | YML059C_folding [endoplasmic reticulum membrane] => r_3027_complex [cytoplasm] | several | - | - | -
r_3028_complex_formation | YML059C_folding [endoplasmic reticulum membrane] => r_3028_complex [cytoplasm] | several | - | - | -
r_3029_complex_formation | YML059C_folding [endoplasmic reticulum membrane] => r_3029_complex [cytoplasm] | several | - | - | -
r_3030_complex_formation | YML059C_folding [endoplasmic reticulum membrane] => r_3030_complex [cytoplasm] | several | - | - | -
r_3031_complex_formation | YML059C_folding [endoplasmic reticulum membrane] => r_3031_complex [cytoplasm] | several | - | - | -
r_3032_complex_formation | YML059C_folding [endoplasmic reticulum membrane] => r_3032_complex [cytoplasm] | several | - | - | -
r_3033_complex_formation | YML059C_folding [endoplasmic reticulum membrane] => r_3033_complex [cytoplasm] | several | - | - | -
YML075C Signal peptidase | H2O [cytoplasm] + YML075C_translocate_3 [cytoplasm] => YML075C [endoplasmic reticulum] + YML075C_sp [endoplasmic reticulum] | several | - | - | -
YML075C_export sp to cytosol | YML075C_sp [endoplasmic reticulum] => YML075C_sp [cytoplasm] | several | - | - | -
YML075C M9 ERADM sec Sbh1p Sss1p Ssh1p Cdc48p Ubx2p Ufd1p Npl4p complex | 8 Ubiquitin_for_Transfer [cytoplasm] + YML075C_M9_misf_G5 [endoplasmic reticulum] => 8 Ubiquitin [cytoplasm] + YML075C_M9_misf_G6 [cytoplasm] | several | - | - | -
YML075C M9 ERAD sec Dsk2p Rad23p Png1p Uba1p complex | YML075C_M9_misf_G6 [cytoplasm] => 12 N-acetyl-alpha-D-glucosamine 1-phosphate [cytoplasm] + 42 D-mannose [endoplasmic reticulum] + YML075C_misfolding [cytoplasm] | several | - | - | -
YML075C_M8_COPII_common_ERGLA_Sec12p_Sar1p_Sec23p_Sec24p_Erv29p COPII formation | YML075C_M8_COP_coated [endoplasmic reticulum] => YML075C_M8_COP_coated [cytoplasm] | several | - | - | -
YML075C_M8_COPII_common_ERGLA_Ypt1p_Uso1p_bug1p_Bet3p_Bet5p_Trs20p_Trs23p_Trs31p_Trs33p COPII fusion | H2O [cytoplasm] + GTP [cytoplasm] + YML075C_M8_COP_coated [cytoplasm] => H+ [cytoplasm] + phosphate [cytoplasm] + GDP [cytoplasm] + YML075C_M8 [Golgi] | several | - | - | -
YML075C M8 GNG M3GNA4G2S2 mature GLER COPI formation Arf1p Gea1p Gea2p Rer1p Erd2p Cop1p Sec26p Sec27p Sec21p Ret2p Sec28p Ret3p | 2 H2O [cytoplasm] + 2 GTP [cytoplasm] + YML075C_M8_GNG_M3GNA4G2S2_mature [Golgi] => 2 H+ [cytoplasm] + 2 phosphate [cytoplasm] + 2 GDP [cytoplasm] + YML075C_M8_GNG_M3GNA4G2S2_mature_COPI_G1 [cytoplasm] | several | - | - | -
YML075C M8 GNG M3GNA4G2S2 mature GLER COPI uncoating and fission Rer1p Ret2p Cop1p Sec27p Sec21p Bet1p | YML075C_M8_GNG_M3GNA4G2S2_mature_COPI_G1 [cytoplasm] => YML075C_mature [endoplasmic reticulum] | several | - | - | -
YML075C_M8_GNG_M3GNA4G2S2_mature_GLER3_final demand | YML075C_mature [endoplasmic reticulum] => YML075C_folding [endoplasmic reticulum membrane] | several | - | - | -
r_0558_2_complex_formation | YML075C_folding [endoplasmic reticulum membrane] => r_0558_2_complex [cytoplasm] | several | - | - | -
Importing YML081C_A into m | YML081C_A_peptide [cytoplasm] => YML081C_A_peptide [mitochondrion] | several | - | - | -
export YML081C_A subunit from m | YML081C_A_subunit [mitochondrion] => YML081C_A_subunit [cytoplasm] | several | - | - | -
Importing YML082W into n | YML082W_peptide [cytoplasm] => YML082W_peptide [nucleus] | several | - | - | -
export YML082W subunit from n | YML082W_subunit [nucleus] => YML082W_subunit [cytoplasm] | several | - | - | -
Importing YML086C into m | YML086C_peptide [cytoplasm] => YML086C_peptide [mitochondrion] | several | - | - | -
export YML086C subunit from m | YML086C_subunit [mitochondrion] => YML086C_subunit [cytoplasm] | several | - | - | -
Importing YML106W into n | YML106W_peptide [cytoplasm] => YML106W_peptide [nucleus] | several | - | - | -
export YML106W subunit from n | YML106W_subunit [nucleus] => YML106W_subunit [cytoplasm] | several | - | - | -
Importing YML110C into m | YML110C_peptide [cytoplasm] => YML110C_peptide [mitochondrion] | several | - | - | -
export YML110C subunit from m | YML110C_subunit [mitochondrion] => YML110C_subunit [cytoplasm] | several | - | - | -
Importing YML120C into m | YML120C_peptide [cytoplasm] => YML120C_peptide [mitochondrion] | several | - | - | -
export YML120C subunit from m | YML120C_subunit [mitochondrion] => YML120C_subunit [cytoplasm] | several | - | - | -
YML123C_Post_translation_PSTA_sec_BIP_NEFS_complex | 15 H2O [cytoplasm] + 15 ATP [cytoplasm] + YML123C_translocate_3 [cytoplasm] => 15 H+ [cytoplasm] + 15 phosphate [cytoplasm] + 15 ADP [cytoplasm] + YML123C [endoplasmic reticulum] | several | - | - | -
YML123C_Survaliancecplx formation of misfoled protein_Yos9p_Hrd1p_Hrd3p | 8 Ubiquitin_for_Transfer [cytoplasm] + YML123C_misf_G5 [endoplasmic reticulum] => 8 Ubiquitin [cytoplasm] + YML123C_misf_G6 [cytoplasm] | several | - | - | -
YML123C_COPII_common_ERGLA_Sec12p_Sar1p_Sec23p_Sec24p_Erv29p COPII formation | YML123C_COP_coated [endoplasmic reticulum] => YML123C_COP_coated [cytoplasm] | several | - | - | -
YML123C_COPII_common_ERGLA_Ypt1p_Uso1p_bug1p_Bet3p_Bet5p_Trs20p_Trs23p_Trs31p_Trs33p COPII fusion | H2O [cytoplasm] + GTP [cytoplasm] + YML123C_COP_coated [cytoplasm] => H+ [cytoplasm] + phosphate [cytoplasm] + GDP [cytoplasm] + YML123C [Golgi] | several | - | - | -
YML123C mature LDSV Arf1p Sec3p Sec5p Sec6p Sec8p Sec10p Sec15p Exo70p Exo84p Sec4p Chc1p Clc1p | H2O [cytoplasm] + GTP [cytoplasm] + YML123C_mature [Golgi] => H+ [cytoplasm] + phosphate [cytoplasm] + GDP [cytoplasm] + YML123C_folding [cell envelope] | several | - | - | -
r_1244_4_fwd_complex_formation | YML123C_folding [cell envelope] => r_1244_4_fwd_complex [cytoplasm] | several | - | - | -
r_1244_4_rvs_complex_formation | YML123C_folding [cell envelope] => r_1244_4_rvs_complex [cytoplasm] | several | - | - | -
r_3605_3_fwd_complex_formation | YML123C_folding [cell envelope] => r_3605_3_fwd_complex [cytoplasm] | several | - | - | -
r_3605_3_rvs_complex_formation | YML123C_folding [cell envelope] => r_3605_3_rvs_complex [cytoplasm] | several | - | - | -
YML125C Signal peptidase | H2O [cytoplasm] + YML125C_translocate_3 [cytoplasm] => YML125C [endoplasmic reticulum] + YML125C_sp [endoplasmic reticulum] | several | - | - | -
YML125C_export sp to cytosol | YML125C_sp [endoplasmic reticulum] => YML125C_sp [cytoplasm] | several | - | - | -
YML125C_Survaliancecplx formation of misfoled protein_Yos9p_Hrd1p_Hrd3p | 8 Ubiquitin_for_Transfer [cytoplasm] + YML125C_misf_G5 [endoplasmic reticulum] => 8 Ubiquitin [cytoplasm] + YML125C_misf_G6 [cytoplasm] | several | - | - | -
YML125C_COPII_common_ERGLA_Sec12p_Sar1p_Sec23p_Sec24p_Erv29p COPII formation | YML125C_COP_coated [endoplasmic reticulum] => YML125C_COP_coated [cytoplasm] | several | - | - | -
YML125C_COPII_common_ERGLA_Ypt1p_Uso1p_bug1p_Bet3p_Bet5p_Trs20p_Trs23p_Trs31p_Trs33p COPII fusion | H2O [cytoplasm] + GTP [cytoplasm] + YML125C_COP_coated [cytoplasm] => H+ [cytoplasm] + phosphate [cytoplasm] + GDP [cytoplasm] + YML125C [Golgi] | several | - | - | -
YML125C mature LDSV Arf1p Sec3p Sec5p Sec6p Sec8p Sec10p Sec15p Exo70p Exo84p Sec4p Chc1p Clc1p | H2O [cytoplasm] + GTP [cytoplasm] + YML125C_mature [Golgi] => H+ [cytoplasm] + phosphate [cytoplasm] + GDP [cytoplasm] + YML125C_folding [cell envelope] | several | - | - | -
r_4196_2_fwd_complex_formation | YML125C_folding [cell envelope] => r_4196_2_fwd_complex [cytoplasm] | several | - | - | -
r_4196_2_rvs_complex_formation | YML125C_folding [cell envelope] => r_4196_2_rvs_complex [cytoplasm] | several | - | - | -
r_4197_3_fwd_complex_formation | YML125C_folding [cell envelope] => r_4197_3_fwd_complex [cytoplasm] | several | - | - | -
r_4197_3_rvs_complex_formation | YML125C_folding [cell envelope] => r_4197_3_rvs_complex [cytoplasm] | several | - | - | -
Importing YML126C into n | YML126C_peptide [cytoplasm] => YML126C_peptide [nucleus] | several | - | - | -
export YML126C subunit from n | YML126C_subunit [nucleus] => YML126C_subunit [cytoplasm] | several | - | - | -
YML130C Signal peptidase | H2O [cytoplasm] + YML130C_translocate_3 [cytoplasm] => YML130C [endoplasmic reticulum] + YML130C_sp [endoplasmic reticulum] | several | - | - | -
YML130C_export sp to cytosol | YML130C_sp [endoplasmic reticulum] => YML130C_sp [cytoplasm] | several | - | - | -
YML130C_DSB_M9_Survaliancecplx formation of misfoled protein_Yos9p_Hrd1p_Hrd3p | 8 Ubiquitin_for_Transfer [cytoplasm] + YML130C_DSB_M9_misf_G5 [endoplasmic reticulum] => 8 Ubiquitin [cytoplasm] + YML130C_DSB_M9_misf_G6 [cytoplasm] | several | - | - | -
YML130C DSB M9 ERAD sec Dsk2p Rad23p Png1p Uba1p complex | YML130C_DSB_M9_misf_G6 [cytoplasm] => 18 N-acetyl-alpha-D-glucosamine 1-phosphate [cytoplasm] + 63 D-mannose [endoplasmic reticulum] + YML130C_misfolding [cytoplasm] | several | - | - | -
YML130C_DSB_M8_COPII_common_ERGLA_Sec12p_Sar1p_Sec23p_Sec24p_Erv29p COPII formation | YML130C_DSB_M8_COP_coated [endoplasmic reticulum] => YML130C_DSB_M8_COP_coated [cytoplasm] | several | - | - | -
YML130C_DSB_M8_COPII_common_ERGLA_Ypt1p_Uso1p_bug1p_Bet3p_Bet5p_Trs20p_Trs23p_Trs31p_Trs33p COPII fusion | H2O [cytoplasm] + GTP [cytoplasm] + YML130C_DSB_M8_COP_coated [cytoplasm] => H+ [cytoplasm] + phosphate [cytoplasm] + GDP [cytoplasm] + YML130C_DSB_M8 [Golgi] | several | - | - | -
YML130C DSB M8 GNG M3GNA4G2S2 mature GLER COPI formation Arf1p Gea1p Gea2p Rer1p Erd2p Cop1p Sec26p Sec27p Sec21p Ret2p Sec28p Ret3p | 2 H2O [cytoplasm] + 2 GTP [cytoplasm] + YML130C_DSB_M8_GNG_M3GNA4G2S2_mature [Golgi] => 2 H+ [cytoplasm] + 2 phosphate [cytoplasm] + 2 GDP [cytoplasm] + YML130C_DSB_M8_GNG_M3GNA4G2S2_mature_COPI_G1 [cytoplasm] | several | - | - | -
YML130C DSB M8 GNG M3GNA4G2S2 mature GLER COPI uncoating and fission Rer1p Ret2p Cop1p Sec27p Sec21p Bet1p | YML130C_DSB_M8_GNG_M3GNA4G2S2_mature_COPI_G1 [cytoplasm] => YML130C_mature [endoplasmic reticulum] | several | - | - | -
YML130C_DSB_M8_GNG_M3GNA4G2S2_mature_GLER3_final demand | YML130C_mature [endoplasmic reticulum] => YML130C_folding [endoplasmic reticulum membrane] | several | - | - | -
sec_PDI1_ERV2_Ero1p_complex_formation | YCL043C_folding [endoplasmic reticulum] + YML130C_folding [endoplasmic reticulum membrane] + YPR037C_folding [endoplasmic reticulum membrane] => sec_PDI1_ERV2_Ero1p_complex [endoplasmic reticulum] | several | - | - | -
sec_pdi1p_ero1p_complex_formation | 2 YCL043C_folding [endoplasmic reticulum] + YML130C_folding [endoplasmic reticulum membrane] => sec_pdi1p_ero1p_complex [endoplasmic reticulum] | several | - | - | -
YMR006C Signal peptidase | H2O [cytoplasm] + YMR006C_translocate_3 [cytoplasm] => YMR006C [endoplasmic reticulum] + YMR006C_sp [endoplasmic reticulum] | several | - | - | -
YMR006C_export sp to cytosol | YMR006C_sp [endoplasmic reticulum] => YMR006C_sp [cytoplasm] | several | - | - | -
YMR006C_GPI_removes the acyl chain from the inositol_Bst1p | YMR006C_GPI_G1 [endoplasmic reticulum] => palmitate [endoplasmic reticulum membrane] + YMR006C_GPI_G2 [endoplasmic reticulum] | several | - | - | -
YMR006C_GPI_G6_M9_Survaliancecplx formation of misfoled protein_Yos9p_Hrd1p_Hrd3p | 8 Ubiquitin_for_Transfer [cytoplasm] + YMR006C_GPI_G6_M9_misf_G5 [endoplasmic reticulum] => 8 Ubiquitin [cytoplasm] + YMR006C_GPI_G6_M9_misf_G6 [cytoplasm] | several | - | - | -
YMR006C GPI G6 M9 ERAD sec Dsk2p Rad23p Png1p Uba1p complex | YMR006C_GPI_G6_M9_misf_G6 [cytoplasm] => 50 N-acetyl-alpha-D-glucosamine 1-phosphate [cytoplasm] + 175 D-mannose [endoplasmic reticulum] + YMR006C_misfolding [cytoplasm] | several | - | - | -
YMR006C_GPI_G6_M8_COPII_GPI_ERGLB_Sec13p_Sec31p_Sec16p_Sed4p_Sec5p_Sec17p COPII formation | YMR006C_GPI_G6_M8_GPI_G1_COP [endoplasmic reticulum] => YMR006C_GPI_G6_M8_GPI_G2_COP [cytoplasm] | several | - | - | -
YMR006C_GPI_G6_M8_COPII_GPI_ERGLB_Ypt1p_Uso1p_bug1p_Bet3p_Bet5p_Trs20p_Trs23p_Trs31p_Trs33p COPII fusion | H2O [cytoplasm] + GTP [cytoplasm] + YMR006C_GPI_G6_M8_GPI_G2_COP [cytoplasm] => H+ [cytoplasm] + phosphate [cytoplasm] + GDP [cytoplasm] + YMR006C_GPI_G6_M8 [Golgi] | several | - | - | -
YMR006C GPI G6 M8 GNG M3GNA4G2S2 mature HDSVI Arf1p Pep12p Swa2p Chc1p Clc1p Apl4p Apl2p Apm1p Aps1p | H2O [cytoplasm] + GTP [cytoplasm] + YMR006C_GPI_G6_M8_GNG_M3GNA4G2S2_mature [Golgi] => H+ [cytoplasm] + phosphate [cytoplasm] + GDP [cytoplasm] + YMR006C_GPI_G6_M8_GNG_M3GNA4G2S2_mature [cell envelope] | several | - | - | -
YMR006C GPI G6 M8 GNG M3GNA4G2S2 mature HDSVII Vps1p Chc1p Clc1p | H2O [cytoplasm] + GTP [cytoplasm] + YMR006C_GPI_G6_M8_GNG_M3GNA4G2S2_mature [cell envelope] => H+ [cytoplasm] + phosphate [cytoplasm] + GDP [cytoplasm] + YMR006C_folding [extracellular] | several | - | - | -
r_3046_1_complex_formation | YMR006C_folding [extracellular] => r_3046_1_complex [cytoplasm] | several | - | - | -
r_3047_1_complex_formation | YMR006C_folding [extracellular] => r_3047_1_complex [cytoplasm] | several | - | - | -
r_3048_1_complex_formation | YMR006C_folding [extracellular] => r_3048_1_complex [cytoplasm] | several | - | - | -
r_3049_1_complex_formation | YMR006C_folding [extracellular] => r_3049_1_complex [cytoplasm] | several | - | - | -
r_3050_1_complex_formation | YMR006C_folding [extracellular] => r_3050_1_complex [cytoplasm] | several | - | - | -
r_3051_1_complex_formation | YMR006C_folding [extracellular] => r_3051_1_complex [cytoplasm] | several | - | - | -
r_3052_1_complex_formation | YMR006C_folding [extracellular] => r_3052_1_complex [cytoplasm] | several | - | - | -
r_3053_1_complex_formation | YMR006C_folding [extracellular] => r_3053_1_complex [cytoplasm] | several | - | - | -
r_3054_1_complex_formation | YMR006C_folding [extracellular] => r_3054_1_complex [cytoplasm] | several | - | - | -
r_3055_1_complex_formation | YMR006C_folding [extracellular] => r_3055_1_complex [cytoplasm] | several | - | - | -
r_3056_1_complex_formation | YMR006C_folding [extracellular] => r_3056_1_complex [cytoplasm] | several | - | - | -
r_3057_1_complex_formation | YMR006C_folding [extracellular] => r_3057_1_complex [cytoplasm] | several | - | - | -
r_3058_1_complex_formation | YMR006C_folding [extracellular] => r_3058_1_complex [cytoplasm] | several | - | - | -
r_3059_1_complex_formation | YMR006C_folding [extracellular] => r_3059_1_complex [cytoplasm] | several | - | - | -
r_3060_1_complex_formation | YMR006C_folding [extracellular] => r_3060_1_complex [cytoplasm] | several | - | - | -
r_3061_1_complex_formation | YMR006C_folding [extracellular] => r_3061_1_complex [cytoplasm] | several | - | - | -
r_3062_1_complex_formation | YMR006C_folding [extracellular] => r_3062_1_complex [cytoplasm] | several | - | - | -
r_3063_1_complex_formation | YMR006C_folding [extracellular] => r_3063_1_complex [cytoplasm] | several | - | - | -
r_3064_1_complex_formation | YMR006C_folding [extracellular] => r_3064_1_complex [cytoplasm] | several | - | - | -
r_3065_1_complex_formation | YMR006C_folding [extracellular] => r_3065_1_complex [cytoplasm] | several | - | - | -
r_3066_1_complex_formation | YMR006C_folding [extracellular] => r_3066_1_complex [cytoplasm] | several | - | - | -
r_3067_1_complex_formation | YMR006C_folding [extracellular] => r_3067_1_complex [cytoplasm] | several | - | - | -
r_3068_1_complex_formation | YMR006C_folding [extracellular] => r_3068_1_complex [cytoplasm] | several | - | - | -
r_3069_1_complex_formation | YMR006C_folding [extracellular] => r_3069_1_complex [cytoplasm] | several | - | - | -
YMR008C Signal peptidase | H2O [cytoplasm] + YMR008C_translocate_3 [cytoplasm] => YMR008C [endoplasmic reticulum] + YMR008C_sp [endoplasmic reticulum] | several | - | - | -
YMR008C_export sp to cytosol | YMR008C_sp [endoplasmic reticulum] => YMR008C_sp [cytoplasm] | several | - | - | -
YMR008C_GPI_removes the acyl chain from the inositol_Bst1p | YMR008C_GPI_G1 [endoplasmic reticulum] => palmitate [endoplasmic reticulum membrane] + YMR008C_GPI_G2 [endoplasmic reticulum] | several | - | - | -
YMR008C_GPI_G6_M9_Survaliancecplx formation of misfoled protein_Yos9p_Hrd1p_Hrd3p | 8 Ubiquitin_for_Transfer [cytoplasm] + YMR008C_GPI_G6_M9_misf_G5 [endoplasmic reticulum] => 8 Ubiquitin [cytoplasm] + YMR008C_GPI_G6_M9_misf_G6 [cytoplasm] | several | - | - | -
YMR008C GPI G6 M9 ERAD sec Dsk2p Rad23p Png1p Uba1p complex | YMR008C_GPI_G6_M9_misf_G6 [cytoplasm] => 38 N-acetyl-alpha-D-glucosamine 1-phosphate [cytoplasm] + 133 D-mannose [endoplasmic reticulum] + YMR008C_misfolding [cytoplasm] | several | - | - | -
YMR008C_GPI_G6_M8_COPII_GPI_ERGLB_Sec13p_Sec31p_Sec16p_Sed4p_Sec5p_Sec17p COPII formation | YMR008C_GPI_G6_M8_GPI_G1_COP [endoplasmic reticulum] => YMR008C_GPI_G6_M8_GPI_G2_COP [cytoplasm] | several | - | - | -
YMR008C_GPI_G6_M8_COPII_GPI_ERGLB_Ypt1p_Uso1p_bug1p_Bet3p_Bet5p_Trs20p_Trs23p_Trs31p_Trs33p COPII fusion | H2O [cytoplasm] + GTP [cytoplasm] + YMR008C_GPI_G6_M8_GPI_G2_COP [cytoplasm] => H+ [cytoplasm] + phosphate [cytoplasm] + GDP [cytoplasm] + YMR008C_GPI_G6_M8 [Golgi] | several | - | - | -
YMR008C GPI G6 M8 GNG M3GNA4G2S2 mature LDSV Arf1p Sec3p Sec5p Sec6p Sec8p Sec10p Sec15p Exo70p Exo84p Sec4p Chc1p Clc1p | H2O [cytoplasm] + GTP [cytoplasm] + YMR008C_GPI_G6_M8_GNG_M3GNA4G2S2_mature [Golgi] => H+ [cytoplasm] + phosphate [cytoplasm] + GDP [cytoplasm] + YMR008C_folding [cell envelope] | several | - | - | -
r_3034_complex_formation | YMR008C_folding [cell envelope] => r_3034_complex [cytoplasm] | several | - | - | -
r_3035_complex_formation | YMR008C_folding [cell envelope] => r_3035_complex [cytoplasm] | several | - | - | -
r_3036_complex_formation | YMR008C_folding [cell envelope] => r_3036_complex [cytoplasm] | several | - | - | -
r_3037_complex_formation | YMR008C_folding [cell envelope] => r_3037_complex [cytoplasm] | several | - | - | -
r_3038_complex_formation | YMR008C_folding [cell envelope] => r_3038_complex [cytoplasm] | several | - | - | -
r_3039_complex_formation | YMR008C_folding [cell envelope] => r_3039_complex [cytoplasm] | several | - | - | -
r_3040_complex_formation | YMR008C_folding [cell envelope] => r_3040_complex [cytoplasm] | several | - | - | -
r_3041_complex_formation | YMR008C_folding [cell envelope] => r_3041_complex [cytoplasm] | several | - | - | -
r_3042_complex_formation | YMR008C_folding [cell envelope] => r_3042_complex [cytoplasm] | several | - | - | -
r_3043_complex_formation | YMR008C_folding [cell envelope] => r_3043_complex [cytoplasm] | several | - | - | -
r_3044_complex_formation | YMR008C_folding [cell envelope] => r_3044_complex [cytoplasm] | several | - | - | -
r_3045_complex_formation | YMR008C_folding [cell envelope] => r_3045_complex [cytoplasm] | several | - | - | -
r_3046_2_complex_formation | YMR008C_folding [cell envelope] => r_3046_2_complex [cytoplasm] | several | - | - | -
r_3047_2_complex_formation | YMR008C_folding [cell envelope] => r_3047_2_complex [cytoplasm] | several | - | - | -
r_3048_2_complex_formation | YMR008C_folding [cell envelope] => r_3048_2_complex [cytoplasm] | several | - | - | -
r_3049_2_complex_formation | YMR008C_folding [cell envelope] => r_3049_2_complex [cytoplasm] | several | - | - | -
r_3050_2_complex_formation | YMR008C_folding [cell envelope] => r_3050_2_complex [cytoplasm] | several | - | - | -
r_3051_2_complex_formation | YMR008C_folding [cell envelope] => r_3051_2_complex [cytoplasm] | several | - | - | -
r_3052_2_complex_formation | YMR008C_folding [cell envelope] => r_3052_2_complex [cytoplasm] | several | - | - | -
r_3053_2_complex_formation | YMR008C_folding [cell envelope] => r_3053_2_complex [cytoplasm] | several | - | - | -
r_3054_2_complex_formation | YMR008C_folding [cell envelope] => r_3054_2_complex [cytoplasm] | several | - | - | -
r_3055_2_complex_formation | YMR008C_folding [cell envelope] => r_3055_2_complex [cytoplasm] | several | - | - | -
r_3056_2_complex_formation | YMR008C_folding [cell envelope] => r_3056_2_complex [cytoplasm] | several | - | - | -
r_3057_2_complex_formation | YMR008C_folding [cell envelope] => r_3057_2_complex [cytoplasm] | several | - | - | -
YMR011W_Post_translation_PSTA_sec_BIP_NEFS_complex | 14 H2O [cytoplasm] + 14 ATP [cytoplasm] + YMR011W_translocate_3 [cytoplasm] => 14 H+ [cytoplasm] + 14 phosphate [cytoplasm] + 14 ADP [cytoplasm] + YMR011W [endoplasmic reticulum] | several | - | - | -
YMR011W_M9_Survaliancecplx formation of misfoled protein_Yos9p_Hrd1p_Hrd3p | 8 Ubiquitin_for_Transfer [cytoplasm] + YMR011W_M9_misf_G5 [endoplasmic reticulum] => 8 Ubiquitin [cytoplasm] + YMR011W_M9_misf_G6 [cytoplasm] | several | - | - | -
YMR011W M9 ERAD sec Dsk2p Rad23p Png1p Uba1p complex | YMR011W_M9_misf_G6 [cytoplasm] => 2 N-acetyl-alpha-D-glucosamine 1-phosphate [cytoplasm] + 7 D-mannose [endoplasmic reticulum] + YMR011W_misfolding [cytoplasm] | several | - | - | -
YMR011W_M8_COPII_common_ERGLA_Sec12p_Sar1p_Sec23p_Sec24p_Erv29p COPII formation | YMR011W_M8_COP_coated [endoplasmic reticulum] => YMR011W_M8_COP_coated [cytoplasm] | several | - | - | -
YMR011W_M8_COPII_common_ERGLA_Ypt1p_Uso1p_bug1p_Bet3p_Bet5p_Trs20p_Trs23p_Trs31p_Trs33p COPII fusion | H2O [cytoplasm] + GTP [cytoplasm] + YMR011W_M8_COP_coated [cytoplasm] => H+ [cytoplasm] + phosphate [cytoplasm] + GDP [cytoplasm] + YMR011W_M8 [Golgi] | several | - | - | -
YMR011W M8 GNG M3GNA4G2S2 mature LDSV Arf1p Sec3p Sec5p Sec6p Sec8p Sec10p Sec15p Exo70p Exo84p Sec4p Chc1p Clc1p | H2O [cytoplasm] + GTP [cytoplasm] + YMR011W_M8_GNG_M3GNA4G2S2_mature [Golgi] => H+ [cytoplasm] + phosphate [cytoplasm] + GDP [cytoplasm] + YMR011W_folding [cell envelope] | several | - | - | -
r_1134_13_complex_formation | YMR011W_folding [cell envelope] => r_1134_13_complex [cytoplasm] | several | - | - | -
r_1139_13_complex_formation | YMR011W_folding [cell envelope] => r_1139_13_complex [cytoplasm] | several | - | - | -
r_1166_17_complex_formation | YMR011W_folding [cell envelope] => r_1166_17_complex [cytoplasm] | several | - | - | -
r_1910_13_fwd_complex_formation | YMR011W_folding [cell envelope] => r_1910_13_fwd_complex [cytoplasm] | several | - | - | -
r_1910_13_rvs_complex_formation | YMR011W_folding [cell envelope] => r_1910_13_rvs_complex [cytoplasm] | several | - | - | -
r_4395_13_fwd_complex_formation | YMR011W_folding [cell envelope] => r_4395_13_fwd_complex [cytoplasm] | several | - | - | -
r_4395_13_rvs_complex_formation | YMR011W_folding [cell envelope] => r_4395_13_rvs_complex [cytoplasm] | several | - | - | -
YMR013C_Post_translation_PSTA_sec_BIP_NEFS_complex | 13 H2O [cytoplasm] + 13 ATP [cytoplasm] + YMR013C_translocate_3 [cytoplasm] => 13 H+ [cytoplasm] + 13 phosphate [cytoplasm] + 13 ADP [cytoplasm] + YMR013C [endoplasmic reticulum] | several | - | - | -
YMR013C_ERADM_sec_Sbh1p_Sss1p_Ssh1p_Cdc48p_Ubx2p_Ufd1p_Npl4p_complex | 8 Ubiquitin_for_Transfer [cytoplasm] + YMR013C_misf_G5 [endoplasmic reticulum] => 8 Ubiquitin [cytoplasm] + YMR013C_misf_G6 [cytoplasm] | several | - | - | -
YMR013C_COPII_common_ERGLA_Sec12p_Sar1p_Sec23p_Sec24p_Erv29p COPII formation | YMR013C_COP_coated [endoplasmic reticulum] => YMR013C_COP_coated [cytoplasm] | several | - | - | -
YMR013C_COPII_common_ERGLA_Ypt1p_Uso1p_bug1p_Bet3p_Bet5p_Trs20p_Trs23p_Trs31p_Trs33p COPII fusion | H2O [cytoplasm] + GTP [cytoplasm] + YMR013C_COP_coated [cytoplasm] => H+ [cytoplasm] + phosphate [cytoplasm] + GDP [cytoplasm] + YMR013C [Golgi] | several | - | - | -
YMR013C mature GLER COPI formation Arf1p Gea1p Gea2p Rer1p Erd2p Cop1p Sec26p Sec27p Sec21p Ret2p Sec28p Ret3p | 2 H2O [cytoplasm] + 2 GTP [cytoplasm] + YMR013C_mature [Golgi] => 2 H+ [cytoplasm] + 2 phosphate [cytoplasm] + 2 GDP [cytoplasm] + YMR013C_mature_COPI_G1 [cytoplasm] | several | - | - | -
YMR013C mature GLER COPI uncoating and fission Rer1p Ret2p Cop1p Sec27p Sec21p Bet1p | YMR013C_mature_COPI_G1 [cytoplasm] => YMR013C_mature [endoplasmic reticulum] | several | - | - | -
YMR013C_mature_GLER3_final demand | YMR013C_mature [endoplasmic reticulum] => YMR013C_folding [endoplasmic reticulum membrane] | several | - | - | -
r_0360_complex_formation | YMR013C_folding [endoplasmic reticulum membrane] => r_0360_complex [cytoplasm] | several | - | - | -
r_4672_complex_formation | YMR013C_folding [endoplasmic reticulum membrane] => r_4672_complex [cytoplasm] | several | - | - | -
YMR015C_Post_translation_PSTA_sec_BIP_NEFS_complex | 13 H2O [cytoplasm] + 13 ATP [cytoplasm] + YMR015C_translocate_3 [cytoplasm] => 13 H+ [cytoplasm] + 13 phosphate [cytoplasm] + 13 ADP [cytoplasm] + YMR015C [endoplasmic reticulum] | several | - | - | -
YMR015C_Survaliancecplx formation of misfoled protein_Yos9p_Hrd1p_Hrd3p | 8 Ubiquitin_for_Transfer [cytoplasm] + YMR015C_misf_G5 [endoplasmic reticulum] => 8 Ubiquitin [cytoplasm] + YMR015C_misf_G6 [cytoplasm] | several | - | - | -
YMR015C_COPII_common_ERGLA_Sec12p_Sar1p_Sec23p_Sec24p_Erv29p COPII formation | YMR015C_COP_coated [endoplasmic reticulum] => YMR015C_COP_coated [cytoplasm] | several | - | - | -
YMR015C_COPII_common_ERGLA_Ypt1p_Uso1p_bug1p_Bet3p_Bet5p_Trs20p_Trs23p_Trs31p_Trs33p COPII fusion | H2O [cytoplasm] + GTP [cytoplasm] + YMR015C_COP_coated [cytoplasm] => H+ [cytoplasm] + phosphate [cytoplasm] + GDP [cytoplasm] + YMR015C [Golgi] | several | - | - | -
YMR015C mature GLER COPI formation Arf1p Gea1p Gea2p Rer1p Erd2p Cop1p Sec26p Sec27p Sec21p Ret2p Sec28p Ret3p | 2 H2O [cytoplasm] + 2 GTP [cytoplasm] + YMR015C_mature [Golgi] => 2 H+ [cytoplasm] + 2 phosphate [cytoplasm] + 2 GDP [cytoplasm] + YMR015C_mature_COPI_G1 [cytoplasm] | several | - | - | -
YMR015C mature GLER COPI uncoating and fission Rer1p Ret2p Cop1p Sec27p Sec21p Bet1p | YMR015C_mature_COPI_G1 [cytoplasm] => YMR015C_mature [endoplasmic reticulum] | several | - | - | -
YMR054W_Post_translation_PSTA_sec_BIP_NEFS_complex | 22 H2O [cytoplasm] + 22 ATP [cytoplasm] + YMR054W_translocate_3 [cytoplasm] => 22 H+ [cytoplasm] + 22 phosphate [cytoplasm] + 22 ADP [cytoplasm] + YMR054W [endoplasmic reticulum] | several | - | - | -
YMR054W_ERADM_sec_Sbh1p_Sss1p_Ssh1p_Cdc48p_Ubx2p_Ufd1p_Npl4p_complex | 8 Ubiquitin_for_Transfer [cytoplasm] + YMR054W_misf_G5 [endoplasmic reticulum] => 8 Ubiquitin [cytoplasm] + YMR054W_misf_G6 [cytoplasm] | several | - | - | -
YMR054W_COPII_common_ERGLA_Sec12p_Sar1p_Sec23p_Sec24p_Erv29p COPII formation | YMR054W_COP_coated [endoplasmic reticulum] => YMR054W_COP_coated [cytoplasm] | several | - | - | -
YMR054W_COPII_common_ERGLA_Ypt1p_Uso1p_bug1p_Bet3p_Bet5p_Trs20p_Trs23p_Trs31p_Trs33p COPII fusion | H2O [cytoplasm] + GTP [cytoplasm] + YMR054W_COP_coated [cytoplasm] => H+ [cytoplasm] + phosphate [cytoplasm] + GDP [cytoplasm] + YMR054W [Golgi] | several | - | - | -
YMR054W mature GLER COPI formation Arf1p Gea1p Gea2p Rer1p Erd2p Cop1p Sec26p Sec27p Sec21p Ret2p Sec28p Ret3p | 2 H2O [cytoplasm] + 2 GTP [cytoplasm] + YMR054W_mature [Golgi] => 2 H+ [cytoplasm] + 2 phosphate [cytoplasm] + 2 GDP [cytoplasm] + YMR054W_mature_COPI_G1 [cytoplasm] | several | - | - | -
YMR054W mature GLER COPI uncoating and fission Rer1p Ret2p Cop1p Sec27p Sec21p Bet1p | YMR054W_mature_COPI_G1 [cytoplasm] => YMR054W_mature [endoplasmic reticulum] | several | - | - | -
YMR054W_mature_GLER3_final demand | YMR054W_mature [endoplasmic reticulum] => YMR054W_folding [endoplasmic reticulum membrane] | several | - | - | -
Importing YMR056C into m | YMR056C_peptide [cytoplasm] => YMR056C_peptide [mitochondrion] | several | - | - | -
export YMR056C subunit from m | YMR056C_subunit [mitochondrion] => YMR056C_subunit [cytoplasm] | several | - | - | -
YMR058W Signal peptidase | H2O [cytoplasm] + YMR058W_translocate_3 [cytoplasm] => YMR058W [endoplasmic reticulum] + YMR058W_sp [endoplasmic reticulum] | several | - | - | -
YMR058W_export sp to cytosol | YMR058W_sp [endoplasmic reticulum] => YMR058W_sp [cytoplasm] | several | - | - | -
YMR058W_M9_Survaliancecplx formation of misfoled protein_Yos9p_Hrd1p_Hrd3p | 8 Ubiquitin_for_Transfer [cytoplasm] + YMR058W_M9_misf_G5 [endoplasmic reticulum] => 8 Ubiquitin [cytoplasm] + YMR058W_M9_misf_G6 [cytoplasm] | several | - | - | -
YMR058W M9 ERAD sec Dsk2p Rad23p Png1p Uba1p complex | YMR058W_M9_misf_G6 [cytoplasm] => 26 N-acetyl-alpha-D-glucosamine 1-phosphate [cytoplasm] + 91 D-mannose [endoplasmic reticulum] + YMR058W_misfolding [cytoplasm] | several | - | - | -
YMR058W_M8_COPII_common_ERGLA_Sec12p_Sar1p_Sec23p_Sec24p_Erv29p COPII formation | YMR058W_M8_COP_coated [endoplasmic reticulum] => YMR058W_M8_COP_coated [cytoplasm] | several | - | - | -
YMR058W_M8_COPII_common_ERGLA_Ypt1p_Uso1p_bug1p_Bet3p_Bet5p_Trs20p_Trs23p_Trs31p_Trs33p COPII fusion | H2O [cytoplasm] + GTP [cytoplasm] + YMR058W_M8_COP_coated [cytoplasm] => H+ [cytoplasm] + phosphate [cytoplasm] + GDP [cytoplasm] + YMR058W_M8 [Golgi] | several | - | - | -
YMR058W M8 GNG M3GNA4G2S2 mature LDSV Arf1p Sec3p Sec5p Sec6p Sec8p Sec10p Sec15p Exo70p Exo84p Sec4p Chc1p Clc1p | H2O [cytoplasm] + GTP [cytoplasm] + YMR058W_M8_GNG_M3GNA4G2S2_mature [Golgi] => H+ [cytoplasm] + phosphate [cytoplasm] + GDP [cytoplasm] + YMR058W_folding [cell envelope] | several | - | - | -
r_1178_2_complex_formation | YMR058W_folding [cell envelope] => r_1178_2_complex [cytoplasm] | several | - | - | -
Importing YMR062C into m | YMR062C_peptide [cytoplasm] => YMR062C_peptide [mitochondrion] | several | - | - | -
export YMR062C subunit from m | YMR062C_subunit [mitochondrion] => YMR062C_subunit [cytoplasm] | several | - | - | -
Importing YMR083W into m | YMR083W_peptide [cytoplasm] => YMR083W_peptide [mitochondrion] | several | - | - | -
export YMR083W subunit from m | YMR083W_subunit [mitochondrion] => YMR083W_subunit [cytoplasm] | several | - | - | -
YMR087W_Post_translation_PSTA_sec_BIP_NEFS_complex | 7 H2O [cytoplasm] + 7 ATP [cytoplasm] + YMR087W_translocate_3 [cytoplasm] => 7 H+ [cytoplasm] + 7 phosphate [cytoplasm] + 7 ADP [cytoplasm] + YMR087W [endoplasmic reticulum] | several | - | - | -
YMR087W_DSB_Survaliancecplx formation of misfoled protein_Yos9p_Hrd1p_Hrd3p | 8 Ubiquitin_for_Transfer [cytoplasm] + YMR087W_DSB_misf_G5 [endoplasmic reticulum] => 8 Ubiquitin [cytoplasm] + YMR087W_DSB_misf_G6 [cytoplasm] | several | - | - | -
YMR087W_DSB_COPII_common_ERGLA_Sec12p_Sar1p_Sec23p_Sec24p_Erv29p COPII formation | YMR087W_DSB_COP_coated [endoplasmic reticulum] => YMR087W_DSB_COP_coated [cytoplasm] | several | - | - | -
YMR087W_DSB_COPII_common_ERGLA_Ypt1p_Uso1p_bug1p_Bet3p_Bet5p_Trs20p_Trs23p_Trs31p_Trs33p COPII fusion | H2O [cytoplasm] + GTP [cytoplasm] + YMR087W_DSB_COP_coated [cytoplasm] => H+ [cytoplasm] + phosphate [cytoplasm] + GDP [cytoplasm] + YMR087W_DSB [Golgi] | several | - | - | -
YMR087W DSB mature transportFromGolgiToOthercompartment | YMR087W_DSB_mature [Golgi] => YMR087W_folding [cytoplasm] | several | - | - | -
YMR088C_Post_translation_PSTA_sec_BIP_NEFS_complex | 14 H2O [cytoplasm] + 14 ATP [cytoplasm] + YMR088C_translocate_3 [cytoplasm] => 14 H+ [cytoplasm] + 14 phosphate [cytoplasm] + 14 ADP [cytoplasm] + YMR088C [endoplasmic reticulum] | several | - | - | -
YMR088C_M9_Survaliancecplx formation of misfoled protein_Yos9p_Hrd1p_Hrd3p | 8 Ubiquitin_for_Transfer [cytoplasm] + YMR088C_M9_misf_G5 [endoplasmic reticulum] => 8 Ubiquitin [cytoplasm] + YMR088C_M9_misf_G6 [cytoplasm] | several | - | - | -
YMR088C M9 ERAD sec Dsk2p Rad23p Png1p Uba1p complex | YMR088C_M9_misf_G6 [cytoplasm] => 6 N-acetyl-alpha-D-glucosamine 1-phosphate [cytoplasm] + 21 D-mannose [endoplasmic reticulum] + YMR088C_misfolding [cytoplasm] | several | - | - | -
YMR088C_M8_COPII_common_ERGLA_Sec12p_Sar1p_Sec23p_Sec24p_Erv29p COPII formation | YMR088C_M8_COP_coated [endoplasmic reticulum] => YMR088C_M8_COP_coated [cytoplasm] | several | - | - | -
YMR088C_M8_COPII_common_ERGLA_Ypt1p_Uso1p_bug1p_Bet3p_Bet5p_Trs20p_Trs23p_Trs31p_Trs33p COPII fusion | H2O [cytoplasm] + GTP [cytoplasm] + YMR088C_M8_COP_coated [cytoplasm] => H+ [cytoplasm] + phosphate [cytoplasm] + GDP [cytoplasm] + YMR088C_M8 [Golgi] | several | - | - | -
YMR088C_M8_GNG_M3GNA4G2S2_mature_Direct vacuol transit pathway_Apl6p_Aps3p_Apm3p_Apl5p_Vam3p_Clc1p_Chc1p_Arf1p_Swa2p_Vps1p | 4 H2O [cytoplasm] + 4 GTP [cytoplasm] + YMR088C_M8_GNG_M3GNA4G2S2_mature [Golgi] => 4 H+ [cytoplasm] + 4 phosphate [cytoplasm] + 4 GDP [cytoplasm] + YMR088C_folding [vacuolar membrane] | several | - | - | -
r_1200_4_complex_formation | YMR088C_folding [vacuolar membrane] => r_1200_4_complex [cytoplasm] | several | - | - | -
r_1212_4_complex_formation | YMR088C_folding [vacuolar membrane] => r_1212_4_complex [cytoplasm] | several | - | - | -
Importing YMR099C into n | YMR099C_peptide [cytoplasm] => YMR099C_peptide [nucleus] | several | - | - | -
export YMR099C subunit from n | YMR099C_subunit [nucleus] => YMR099C_subunit [cytoplasm] | several | - | - | -
Importing YMR101C into lp | YMR101C_peptide [cytoplasm] => YMR101C_peptide [lipid particle] | several | - | - | -
export YMR101C subunit from lp | YMR101C_subunit [lipid particle] => YMR101C_subunit [cytoplasm] | several | - | - | -

Subsystem: Transport